# Cardiolipin Biosynthesis CL(22:5(7Z,10Z,13Z,16Z,19Z)/20:2(11Z,14Z)/18:4(6Z,9Z,12Z,15Z)/20:2(11Z,14Z)) (SMP0247640)

Organism: Homo sapiens
Category: Metabolite Pathway / Metabolic

## Summary
Cardiolipin (CL) is an important component of the inner mitochondrial membrane where it constitutes about 20% of the total lipid composition. It is essential for the optimal function of numerous enzymes that are involved in mitochondrial energy metabolism (Wikipedia). Cardiolipin biosynthesis occurs mainly in the mitochondria, but there also exists an alternative synthesis route for CDP-diacylglycerol that takes place in the endoplasmic reticulum. This second route may supplement this pathway. All membrane-localized enzymes are coloured dark green in the image. First, dihydroxyacetone phosphate (or glycerone phosphate) from glycolysis is used by the cytosolic enzyme glycerol-3-phosphate dehydrogenase [NAD(+)] to synthesize sn-glycerol 3-phosphate. Second, the mitochondrial outer membrane enzyme glycerol-3-phosphate acyltransferase esterifies an acyl-group to the sn-1 position of sn-glycerol 3-phosphate to form 1-acyl-sn-glycerol 3-phosphate (lysophosphatidic acid or LPA). Third, the enzyme 1-acyl-sn-glycerol-3-phosphate acyltransferase converts LPA into phosphatidic acid (PA or 1,2-diacyl-sn-glycerol 3-phosphate) by esterifying an acyl-group to the sn-2 position of the glycerol backbone. PA is then transferred to the inner mitochondrial membrane to continue cardiolipin synthesis. Fourth, magnesium-dependent phosphatidate cytidylyltransferase catalyzes the conversion of PA into CDP-diacylglycerol. Fifth, CDP-diacylglycerol--glycerol-3-phosphate 3-phosphatidyltransferase synthesizes phosphatidylglycerophosphate (PGP). Sixth, phosphatidylglycerophosphatase and protein-tyrosine phosphatase dephosphorylates PGP to form phosphatidylglycerol (PG). Last, cardiolipin synthase catalyzes the synthesis of cardiolipin by transferring a phosphatidyl group from a second CDP-diacylglycerol to PG. It requires a divalent metal cation cofactor.

## Reactions among these elements
1. Dihydroxyacetone phosphate + NADH => Glycerol 3-phosphate + NAD; catalysed by Glycerol-3-phosphate dehydrogenase [NAD(+)], cytoplasmic (GPD1)
2. Clupanodonoyl-CoA + Glycerol 3-phosphate => Coenzyme A + LysoPA(22:5(7Z,10Z,13Z,16Z,19Z)/0:0); catalysed by Glycerol-3-phosphate acyltransferase (GPAM)

## Proteins
Glycerol-3-phosphate dehydrogenase [NAD(+)], cytoplasmic (GPD1, P21695); 1-Acyl-sn-glycerol-3-phosphate acyltransferase epsilon (AGPAT5, Q9NUQ2); Phosphatidate cytidylyltransferase 2 (CDS2, O95674); CDP-diacylglycerol--glycerol-3-phosphate 3-phosphatidyltransferase, mitochondrial (PGS1, Q32NB8); Phosphatidylglycerophosphatase and protein-tyrosine phosphatase 1 (PTPMT1, Q8WUK0); Cardiolipin synthase (CRLS1, Q9UJA2); Glycerol-3-phosphate acyltransferase

## Genes in the diagram
GPAM

## Metabolites
Clupanodonoyl-CoA; Coenzyme A; Cytidine monophosphate; Cytidine triphosphate; Dihydroxyacetone phosphate; Eicosadienoyl-CoA; Glycerol 3-phosphate; Hydrogen Ion; LysoPA(22:5(7Z,10Z,13Z,16Z,19Z)/0:0); NAD; NADH; PA(22:5(7Z,10Z,13Z,16Z,19Z)/20:2(11Z,14Z)); PG(16:0/16:0); Phosphate; Pyrophosphate; Water

## References
PMID 16678169, PMID 21173190, PMID 22409430, PMID 16460752, PMID 24549054, PMID 7772607, PMID 14702039, PMID 17974005